A KEGG organism pathway
Organism: Trachymyrmex septentrionalis (Eukaryotes > Animals > Insects > Hymenoptera)
The steps and any description are KEGG's general ones. This genome's genes are matched to them by orthology.
Only part of this genome's gene assignments is listed here. (part 5 of 7)

Further reactions
  Mercaptopyruvate <=> L-Cysteine. L-Cysteine + 2-Oxoglutarate <=> Mercaptopyruvate + Glutamate (R00896, EC 2.6.1.1). Catalysed by aspartate aminotransferase, mitochondrial: Got2.
  Phosphoenolpyruvate <=> Pyruvate. Nucleoside triphosphate + Pyruvate <=> NDP + Phosphoenolpyruvate (R02320, EC 2.7.1.40). Catalysed by pyruvate kinase: 108746494.
  2-Oxoglutarate <=> Succinyl-CoA. 2-Oxoglutarate + CoA + NAD+ <=> Succinyl-CoA + CO2 + NADH + H+ (R08549, EC 1.2.1.105). Catalysed by dihydrolipoyl dehydrogenase: 108750578; 2-oxoglutarate dehydrogenase E2 component (dihydrolipoamide succinyltransferase): 108754732.
  D-Glutamate <=> D-Glutamine. D-Glutamine + H2O <=> D-Glutamate + Ammonia (R01579, EC 3.5.1.2). Catalysed by glutaminase: GLS.
  2-Methylpropanoyl-CoA <=> 2-Methylprop-2-enoyl-CoA. 2-Methylpropanoyl-CoA + Acceptor <=> 2-Methylprop-2-enoyl-CoA + Reduced acceptor (R02661, EC 1.3.8.1, 1.3.8.7). Catalysed by butyryl-CoA dehydrogenase: Arc42; acyl-CoA dehydrogenase: Mcad.
  2-Methylprop-2-enoyl-CoA <=> (S)-3-Hydroxyisobutyryl-CoA. 2-Methylprop-2-enoyl-CoA + H2O <=> (S)-3-Hydroxyisobutyryl-CoA (R04224, EC 4.2.1.17). Catalysed by enoyl-CoA hydratase: Echs1; enoyl-CoA hydratase / long-chain 3-hydroxyacyl-CoA dehydrogenase: Mtpalpha.
  (S)-3-Hydroxyisobutyrate <=> (S)-Methylmalonate semialdehyde. (S)-3-Hydroxyisobutyrate + NAD+ <=> (S)-Methylmalonate semialdehyde + NADH + H+ (R05066, EC 1.1.1.31). Catalysed by 3-hydroxyisobutyrate/3-hydroxypropionate dehydrogenase: 108755969.
  (S)-Methylmalonate semialdehyde <=> Propanoyl-CoA. (S)-Methylmalonate semialdehyde + CoA + NAD+ <=> Propanoyl-CoA + CO2 + NADH + H+ (R00935, EC 1.2.1.27). Catalysed by malonate-semialdehyde dehydrogenase (acetylating) / methylmalonate-semialdehyde dehydrogenase: 108745939.
  (S)-Methylmalonate semialdehyde <=> Methylmalonate. (S)-Methylmalonate semialdehyde + NAD+ + H2O <=> Methylmalonate + NADH + H+ (R03869, EC 1.2.1.3). Catalysed by aldehyde dehydrogenase family 7 member A1: Aldh7A1.
  (S)-Methylmalonate semialdehyde <=> L-3-Aminoisobutanoate. L-3-Aminoisobutanoate + 2-Oxoglutarate <=> (S)-Methylmalonate semialdehyde + L-Glutamate (R04188, EC 2.6.1.22). Catalysed by 4-aminobutyrate aminotransferase / (S)-3-amino-2-methylpropionate transaminase: Gabat.
  2-Methylpropanoyl-CoA <=> [Dihydrolipoyllysine-residue (2-methylpropanoyl)transferase] S-(2-methylpropanoyl)dihydrolipoyllysine. 2-Methylpropanoyl-CoA + Enzyme N6-(dihydrolipoyl)lysine <=> CoA + [Dihydrolipoyllysine-residue (2-methylpropanoyl)transferase] S-(2-methylpropanoyl)dihydrolipoyllysine (R02662, EC 2.3.1.168). Catalysed by 2-oxoisovalerate dehydrogenase E2 component (dihydrolipoyl transacylase): Dbct.
  (9Z,12Z,15Z)-Octadecatrienoic acid <=> Phosphatidylcholine. Phosphatidylcholine + H2O <=> 1-Acyl-sn-glycero-3-phosphocholine + (9Z,12Z,15Z)-Octadecatrienoic acid (R07859, EC 3.1.1.4). Catalysed by secretory phospholipase A2: 108753752; phospholipase B1, membrane-associated: 108747305; calcium-independent phospholipase A2: iPLA2-VIA (108751782).
  Phosphatidylcholine <=> Phosphatidate. Phosphatidylcholine + H2O <=> Phosphatidate + Choline (R01310, EC 3.1.4.4). Catalysed by phospholipase D1/2: Pld (108756174); phospholipase D3/4: 108753642.
  Phosphatidylcholine <=> Phosphatidylserine. Phosphatidylcholine + L-Serine <=> Phosphatidylserine + Choline (R07377). Catalysed by phosphatidylserine synthase 1: l(3)77CDf (108753671).
  Phenylacetic acid <=> Phenylacetaldehyde. Phenylacetaldehyde + NAD+ + H2O <=> Phenylacetic acid + NADH + H+ (R02536, EC 1.2.1.5). Catalysed by aldehyde dehydrogenase (NAD(P)+): Aldh-III.
  Phenylacetic acid <=> Phenylacetaldehyde. Phenylacetaldehyde + NADP+ + H2O <=> Phenylacetic acid + NADPH + H+ (R02537, EC 1.2.1.5). Catalysed by aldehyde dehydrogenase (NAD(P)+): Aldh-III.
  L-Phenylalanine <=> L-Tyrosine. Tetrahydrobiopterin + L-Phenylalanine + Oxygen <=> Dihydrobiopterin + L-Tyrosine + H2O (R01795, EC 1.14.16.1). Catalysed by phenylalanine-4-hydroxylase: Hn (108747575).
  4-Hydroxyphenylacetaldehyde <=> 4-Hydroxyphenylacetate. 4-Hydroxyphenylacetaldehyde + NAD+ + H2O <=> 4-Hydroxyphenylacetate + NADH + H+ (R02695, EC 1.2.1.5). Catalysed by aldehyde dehydrogenase (NAD(P)+): Aldh-III.
  4-Hydroxyphenylacetaldehyde <=> 4-Hydroxyphenylacetate. 4-Hydroxyphenylacetaldehyde + NADP+ + H2O <=> 4-Hydroxyphenylacetate + NADPH + H+ (R02697, EC 1.2.1.5). Catalysed by aldehyde dehydrogenase (NAD(P)+): Aldh-III.
  4-Coumaryl alcohol <=> p-Hydroxyphenyl lignin (R04007, EC 1.11.1.7). Catalysed by peroxidase: 108756142; peroxiredoxin 6: Prx6a (108746219).
  Coniferyl alcohol <=> Guaiacyl lignin (R02596, EC 1.11.1.7). Catalysed by peroxidase: 108756142; peroxiredoxin 6: Prx6a.
  Sinapyl alcohol <=> Syringyl lignin (R03919, EC 1.11.1.7). Catalysed by peroxidase: 108756142; peroxiredoxin 6: Prx6a.
  D-Ribulose 5-phosphate <=> D-Ribulose. ATP + D-Ribulose <=> ADP + D-Ribulose 5-phosphate (R01526, EC 2.7.1.47). Catalysed by D-ribulokinase: 108750613.
  GMP <=> GDP. GDP + H2O <=> GMP + Orthophosphate (R00328, EC 3.6.1.6). Catalysed by ectonucleoside triphosphate diphosphohydrolase 5/6: 108756226; soluble calcium-activated nucleotidase 1: 108751654.
  GDP <=> GTP. GTP + Pyruvate <=> GDP + Phosphoenolpyruvate (R00430, EC 2.7.1.40). Catalysed by pyruvate kinase: 108746494.
  GTP <=> 3',5'-Cyclic GMP. GTP <=> 3',5'-Cyclic GMP + Diphosphate (R00434, EC 4.6.1.1, 4.6.1.2). Catalysed by adenylate cyclase: ACXD (108748031); adenylate cyclase 2: Adcy2 (108745567); adenylate cyclase 3: Ac3 (108751028); adenylate cyclase 5: 108749983; adenylate cyclase 8: Adcy8 (108749808); adenylate cyclase 9: Ac13E (108747735); guanylate cyclase soluble subunit alpha: Gycalpha99B (108746298); guanylate cyclase soluble subunit beta: Gycbeta100B (108746305).
  3',5'-Cyclic GMP <=> GMP. 3',5'-Cyclic GMP + H2O <=> GMP (R01234, EC 3.1.4.17, 3.1.4.35). Catalysed by dual 3',5'-cyclic-AMP and -GMP phosphodiesterase 11: 108750152; calcium/calmodulin-dependent 3',5'-cyclic nucleotide phosphodiesterase: 108748464; retinal rod rhodopsin-sensitive cGMP 3',5'-cyclic phosphodiesterase subunit delta: PrBP (108753585); high affinity cGMP-specific 3',5'-cyclic phosphodiesterase 9: Pde9 (108747510); cGMP-specific 3',5'-cyclic phosphodiesterase, invertebrate: Pde6 (108756872).
  Xanthosine 5'-phosphate <=> Xanthosine. Xanthosine 5'-phosphate + H2O <=> Xanthosine + Orthophosphate (R02719, EC 3.1.3.5). Catalysed by 5'-nucleotidase: Nt5b; 5'-nucleotidase: 108754004.
  Xanthosine <=> Xanthine. Xanthosine + Orthophosphate <=> Xanthine + alpha-D-Ribose 1-phosphate (R02297, EC 2.4.2.1). Catalysed by purine-nucleoside phosphorylase: 108747955.
  dGTP <=> dGMP. dGTP + H2O <=> dGMP + Diphosphate (R01855, EC 3.6.1.-). Catalysed by XTP/dITP diphosphohydrolase: 108746143.
  Deoxyguanosine <=> dGMP. ATP + Deoxyguanosine <=> ADP + dGMP (R01967, EC 2.7.1.145). Catalysed by deoxynucleoside kinase: dnk (108753333).
  Deoxyguanosine <=> dGMP. dGMP + H2O <=> Deoxyguanosine + Orthophosphate (R01968, EC 3.1.3.5, 3.1.3.89). Catalysed by 5'-nucleotidase: Nt5b; 5'-deoxynucleotidase: 108755282; 5'-nucleotidase: 108754004.
  Deoxyguanosine <=> Guanine. Deoxyguanosine + Orthophosphate <=> Guanine + 2-Deoxy-D-ribose 1-phosphate (R01969, EC 2.4.2.1). Catalysed by purine-nucleoside phosphorylase: 108747955.
  Dihydrofolate <=> Folate. Dihydrofolate + NAD+ <=> Folate + NADH + H+ (R02235, EC 1.5.1.3). Catalysed by dihydrofolate reductase: Dhfr.
  Folate <=> Tetrahydrofolate. Tetrahydrofolate + 2 NAD+ <=> Folate + 2 NADH + 2 H+ (R00937, EC 1.5.1.3). Catalysed by dihydrofolate reductase: Dhfr.
  Tetrahydrofolate <=> 10-Formyltetrahydrofolate. 10-Formyltetrahydrofolate + NADP+ + H2O <=> Tetrahydrofolate + CO2 + NADPH + H+ (R00941, EC 1.5.1.6). Catalysed by formyltetrahydrofolate dehydrogenase: 108756104.
  Folinic acid <=> 5,10-Methenyltetrahydrofolate. ATP + Folinic acid + H+ <=> ADP + Orthophosphate + 5,10-Methenyltetrahydrofolate (R02301, EC 6.3.3.2). Catalysed by 5-formyltetrahydrofolate cyclo-ligase: Mthfs (108749959).
  Tetrahydrofolate <=> 10-Formyltetrahydrofolate. L-Methionyl-tRNA + 10-Formyltetrahydrofolate <=> Tetrahydrofolate + N-Formylmethionyl-tRNA (R03940, EC 2.1.2.9). Catalysed by methionyl-tRNA formyltransferase: 108754556.
  Tetrahydrofolate <=> 5,10-Methenyltetrahydrofolate. 5'-Phosphoribosylglycinamide + 5,10-Methenyltetrahydrofolate + H2O <=> 5'-Phosphoribosyl-N-formylglycinamide + Tetrahydrofolate (R04326, EC 2.1.2.2). Catalysed by phosphoribosylamine--glycine ligase / phosphoribosylglycinamide formyltransferase / phosphoribosylformylglycinamidine cyclo-ligase: Gart.
  Folate <=> Tetrahydrofolate. Tetrahydrofolate + 2 NADP+ <=> Folate + 2 NADPH + 2 H+ (R00940, EC 1.5.1.3). Catalysed by dihydrofolate reductase: Dhfr.
  Dihydrofolate <=> Folate. Dihydrofolate + NADP+ <=> Folate + NADPH + H+ (R02236, EC 1.5.1.3). Catalysed by dihydrofolate reductase: Dhfr.
  Methanethiol <=> Hydrogen sulfide. Methanethiol + Oxygen + H2O <=> Hydrogen sulfide + Formaldehyde + Hydrogen peroxide (R01851, EC 1.8.3.4). Catalysed by methanethiol oxidase: 108747399.
  AMP <=> Adenosine. ATP + Adenosine <=> ADP + AMP (R00185, EC 2.7.1.20). Catalysed by adenosine kinase: Adk2 (108753514).
  Adenosine <=> Adenine. Adenosine + Orthophosphate <=> Adenine + alpha-D-Ribose 1-phosphate (R01561, EC 2.4.2.1). Catalysed by purine-nucleoside phosphorylase: 108747955.
  AMP <=> Adenine. AMP + Diphosphate <=> Adenine + 5-Phospho-alpha-D-ribose 1-diphosphate (R00190, EC 2.4.2.7). Catalysed by adenine phosphoribosyltransferase: Aprt (108747385).
  P1,P4-Bis(5'-adenosyl)tetraphosphate <=> ATP. P1,P4-Bis(5'-adenosyl)tetraphosphate + H2O <=> ATP + AMP (R00184, EC 3.6.1.17). Catalysed by bis(5'-nucleosidyl)-tetraphosphatase: Apf (108753679).
  ATP <=> 3',5'-Cyclic AMP. ATP <=> 3',5'-Cyclic AMP + Diphosphate (R00089, EC 4.6.1.1). Catalysed by adenylate cyclase: ACXD; adenylate cyclase 2: Adcy2; adenylate cyclase 3: Ac3; adenylate cyclase 5: 108749983; adenylate cyclase 8: Adcy8; adenylate cyclase 9: Ac13E.
  3',5'-Cyclic AMP <=> AMP. 3',5'-Cyclic AMP + H2O <=> AMP (R00191, EC 3.1.4.17, 3.1.4.53). Catalysed by cAMP-specific phosphodiesterase 4: dnc (108749721); dual 3',5'-cyclic-AMP and -GMP phosphodiesterase 11: 108750152; calcium/calmodulin-dependent 3',5'-cyclic nucleotide phosphodiesterase: 108748464; high affinity cAMP-specific and IBMX-insensitive 3',5'-cyclic phosphodiesterase 8: Pde8 (108752531).
  dATP <=> dADP. dATP + Pyruvate <=> dADP + Phosphoenolpyruvate (R01138, EC 2.7.1.40). Catalysed by pyruvate kinase: 108746494.
  dADP <=> dAMP. ATP + dAMP <=> ADP + dADP (R01547, EC 2.7.4.3). Catalysed by adenylate kinase: Ak2.
  dAMP <=> Deoxyadenosine. dAMP + H2O <=> Deoxyadenosine + Orthophosphate (R02088, EC 3.1.3.5, 3.1.3.89). Catalysed by 5'-nucleotidase: Nt5b; 5'-deoxynucleotidase: 108755282; 5'-nucleotidase: 108754004.
  Deoxyadenosine <=> Adenine. Deoxyadenosine + Orthophosphate <=> Adenine + 2-Deoxy-D-ribose 1-phosphate (R02557, EC 2.4.2.1). Catalysed by purine-nucleoside phosphorylase: 108747955.
  dAMP <=> Deoxyadenosine. ATP + Deoxyadenosine <=> ADP + dAMP (R02089, EC 2.7.1.145). Catalysed by deoxynucleoside kinase: dnk.
  Sulfite <=> Sulfate. Sulfite + Oxygen + H2O <=> Sulfate + Hydrogen peroxide (R00533, EC 1.8.3.1). Catalysed by sulfite oxidase: shop (108756406).
  Hydrogen sulfide <=> S-Sulfanylglutathione. Hydrogen sulfide + Glutathione + Quinone <=> S-Sulfanylglutathione + Hydroquinone (R11929, EC 1.8.5.8). Catalysed by eukaryotic sulfide quinone oxidoreductase: Sqor (108747453).
  S-Sulfanylglutathione <=> Sulfite. S-Sulfanylglutathione + Oxygen + H2O <=> Glutathione + Sulfite (R08678, EC 1.13.11.18). Catalysed by sulfur dioxygenase: 108755299.
  Cob(I)yrinate a,c diamide <=> Adenosyl cobyrinate a,c diamide. Cob(I)yrinate a,c diamide + ATP <=> Adenosyl cobyrinate a,c diamide + Triphosphate (R05220, EC 2.5.1.17). Catalysed by cob(I)alamin adenosyltransferase: 108757276.
  1-(5'-Phosphoribosyl)-5-amino-4-imidazolecarboxamide <=> 5-Amino-4-imidazolecarboxyamide. 1-(5'-Phosphoribosyl)-5-amino-4-imidazolecarboxamide + Diphosphate <=> 5-Amino-4-imidazolecarboxyamide + 5-Phospho-alpha-D-ribose 1-diphosphate (R04378, EC 2.4.2.7). Catalysed by adenine phosphoribosyltransferase: Aprt.
  Hypoxanthine <=> Deoxyinosine. Deoxyinosine + Orthophosphate <=> Hypoxanthine + 2-Deoxy-D-ribose 1-phosphate (R02748, EC 2.4.2.1). Catalysed by purine-nucleoside phosphorylase: 108747955.
  IMP <=> GMP. IMP + Ammonia + NADP+ <=> GMP + NADPH + H+ (R01134, EC 1.7.1.7). Catalysed by GMP reductase: 108748504.
  Dimethylallyl diphosphate <=> tRNA containing 6-isopentenyladenosine. Dimethylallyl diphosphate + tRNA adenine <=> Diphosphate + tRNA containing 6-isopentenyladenosine (R01122, EC 2.5.1.75). Catalysed by tRNA dimethylallyltransferase: 108753430.
  3-Methyl-2-oxobutanoic acid <=> [Dihydrolipoyllysine-residue (2-methylpropanoyl)transferase] S-(2-methylpropanoyl)dihydrolipoyllysine. 3-Methyl-2-oxobutanoic acid + Enzyme N6-(lipoyl)lysine <=> [Dihydrolipoyllysine-residue (2-methylpropanoyl)transferase] S-(2-methylpropanoyl)dihydrolipoyllysine + CO2 (R01701, EC 1.2.4.4). Catalysed by 2-oxoisovalerate dehydrogenase E1 component subunit alpha: BckdhA; 2-oxoisovalerate dehydrogenase E1 component subunit beta: BckdhB.
  2-Oxobutanoate <=> 2-(alpha-Hydroxypropyl)thiamine diphosphate. 2-Oxobutanoate + Thiamin diphosphate <=> 2-(alpha-Hydroxypropyl)thiamine diphosphate + CO2 (R10996, EC 1.2.4.4). Catalysed by 2-oxoisovalerate dehydrogenase E1 component subunit alpha: BckdhA; 2-oxoisovalerate dehydrogenase E1 component subunit beta: BckdhB.
  2-(alpha-Hydroxypropyl)thiamine diphosphate <=> Enzyme N6-(S-propyldihydrolipoyl)lysine. 2-(alpha-Hydroxypropyl)thiamine diphosphate + Enzyme N6-(lipoyl)lysine <=> Enzyme N6-(S-propyldihydrolipoyl)lysine + Thiamin diphosphate (R10997, EC 1.2.4.4). Catalysed by 2-oxoisovalerate dehydrogenase E1 component subunit alpha: BckdhA; 2-oxoisovalerate dehydrogenase E1 component subunit beta: BckdhB.
  (S)-3-Methyl-2-oxopentanoic acid <=> [Dihydrolipoyllysine-residue (2-methylpropanoyl)transferase] S-(2-methylbutanoyl)dihydrolipoyllysine. (S)-3-Methyl-2-oxopentanoic acid + Enzyme N6-(lipoyl)lysine <=> [Dihydrolipoyllysine-residue (2-methylpropanoyl)transferase] S-(2-methylbutanoyl)dihydrolipoyllysine + CO2 (R04225, EC 1.2.4.4). Catalysed by 2-oxoisovalerate dehydrogenase E1 component subunit alpha: BckdhA; 2-oxoisovalerate dehydrogenase E1 component subunit beta: BckdhB.
  (S)-2-Methylbutanoyl-CoA <=> [Dihydrolipoyllysine-residue (2-methylpropanoyl)transferase] S-(2-methylbutanoyl)dihydrolipoyllysine. (S)-2-Methylbutanoyl-CoA + Enzyme N6-(dihydrolipoyl)lysine <=> CoA + [Dihydrolipoyllysine-residue (2-methylpropanoyl)transferase] S-(2-methylbutanoyl)dihydrolipoyllysine (R03174, EC 2.3.1.168). Catalysed by 2-oxoisovalerate dehydrogenase E2 component (dihydrolipoyl transacylase): Dbct.
  D-Fructose <=> D-Fructose 1-phosphate. ATP + D-Fructose <=> ADP + D-Fructose 1-phosphate (R00866, EC 2.7.1.3). Catalysed by ketohexokinase: 108755743.
  D-Fructose 1-phosphate <=> Glycerone phosphate. D-Fructose 1-phosphate <=> Glycerone phosphate + D-Glyceraldehyde (R02568, EC 4.1.2.13). Catalysed by fructose-bisphosphate aldolase, class I: Ald1.
  alpha-D-Glucose <=> beta-D-Glucose (R01602, EC 5.1.3.3). Catalysed by aldose 1-epimerase: 108750117.
  beta-D-Glucose <=> beta-D-Glucose 6-phosphate. beta-D-Glucose + ADP <=> beta-D-Glucose 6-phosphate + AMP (R09086, EC 2.7.1.147). Catalysed by ADP-dependent glucokinase: 108752018.
  CMP <=> Cytidine. CMP + H2O <=> Cytidine + Orthophosphate (R00511, EC 3.1.3.5). Catalysed by 5'-nucleotidase: Nt5b; 5'-nucleotidase: 108754004.
  Cytidine <=> Uridine. Cytidine + H2O <=> Uridine + Ammonia (R01878, EC 3.5.4.5). Catalysed by cytidine deaminase: 108755805.
  Uracil <=> Pseudouridine 5'-phosphate. Uracil + D-Ribose 5-phosphate <=> Pseudouridine 5'-phosphate + H2O (R01055, EC 4.2.1.70). Catalysed by pseudouridylate synthase / pseudouridine kinase: 108748708.
  CMP <=> Cytidine. ATP + Cytidine <=> ADP + CMP (R00513, EC 2.7.1.48). Catalysed by uridine kinase: Uck (108747679).
  CMP <=> Cytidine. UTP + Cytidine <=> UDP + CMP (R00516). Catalysed by uridine kinase: Uck.
  CMP <=> Cytidine. GTP + Cytidine <=> GDP + CMP (R00517, EC 2.7.1.48). Catalysed by uridine kinase: Uck.
  CMP <=> Cytidine. dATP + Cytidine <=> dADP + CMP (R01548). Catalysed by uridine kinase: Uck.
  CMP <=> Cytidine. dGTP + Cytidine <=> dGDP + CMP (R02091). Catalysed by uridine kinase: Uck.
  CMP <=> Cytidine. dCTP + Cytidine <=> dCDP + CMP (R02371). Catalysed by uridine kinase: Uck.
  CMP <=> Cytidine. dUTP + Cytidine <=> dUDP + CMP (R02372). Catalysed by uridine kinase: Uck.
  CDP <=> CMP. ATP + CMP <=> ADP + CDP (R00512, EC 2.7.4.14). Catalysed by UMP-CMP kinase: Dak1.
  dUDP <=> dUMP. ATP + dUMP <=> ADP + dUDP (R02098, EC 2.7.4.9). Catalysed by dTMP kinase: 108751373.
  dUMP <=> dCMP. dCMP + H2O <=> dUMP + Ammonia (R01663, EC 3.5.4.12). Catalysed by dCMP deaminase: 108750518.
  L-Serine <=> L-Cysteine. L-Serine + Hydrogen sulfide <=> L-Cysteine + H2O (R00891, EC 4.2.1.22). Catalysed by cystathionine beta-synthase: Cbs.
  L-Serine <=> 5,10-Methylenetetrahydromethanopterin. L-Serine + 5,6,7,8-Tetrahydromethanopterin <=> 5,10-Methylenetetrahydromethanopterin + Glycine + H2O (R09099, EC 2.1.2.1). Catalysed by glycine hydroxymethyltransferase: Shmt.
  UDP-N-acetyl-alpha-D-glucosamine <=> Chitin. UDP-N-acetyl-alpha-D-glucosamine + Chitin <=> UDP + Chitin (R02335, EC 2.4.1.16). Catalysed by chitin synthase: 108745891, kkv (108749229).
  Chitin <=> N-Acetyl-D-glucosamine. Chitin + H2O <=> N-Acetyl-D-glucosamine + Chitin (R01206, EC 3.2.1.14). Catalysed by chitinase: 108755839.
  Chitin <=> Chitobiose. Chitin + H2O <=> Chitobiose + Chitin (R02334, EC 3.2.1.14). Catalysed by chitinase: 108755839.
  Chitobiose <=> N-Acetyl-D-glucosamine. Chitobiose + H2O <=> 2 N-Acetyl-D-glucosamine (R00022, EC 3.2.1.52). Catalysed by hexosaminidase: Hexo1.
  Uroporphyrinogen I <=> Coproporphyrinogen I. Uroporphyrinogen I <=> Coproporphyrinogen I + 4 CO2 (R04972, EC 4.1.1.37). Catalysed by uroporphyrinogen decarboxylase: Urod.
  Heme <=> Cytochrome c. Cytochrome c <=> Apocytochrome c + Heme (R02480, EC 4.4.1.17). Catalysed by cytochrome c heme-lyase: Cchl (108749897).
  Heme <=> Heme O. Heme + H2O + trans,trans-Farnesyl diphosphate <=> Heme O + Diphosphate (R07411, EC 2.5.1.141). Catalysed by heme o synthase: Cox10 (108754354).
  L-Proline <=> Hydroxyproline. L-Proline + 2-Oxoglutarate + Oxygen <=> Hydroxyproline + Succinate + CO2 (R01252, EC 1.14.11.2). Catalysed by prolyl 4-hydroxylase: PH4alphaEFB (108750667).
  alpha-D-Ribose 1-phosphate <=> D-Ribose 5-phosphate (R01057, EC 5.4.2.2, 5.4.2.7). Catalysed by phosphoglucomutase: Pgm1; phosphoglucomutase / phosphopentomutase: Pgm2a.
  UMP <=> Uridine. UMP + H2O <=> Uridine + Orthophosphate (R00963, EC 3.1.3.5). Catalysed by 5'-nucleotidase: Nt5b; 5'-nucleotidase: 108754004.
  UMP <=> Uridine. UTP + Uridine <=> UDP + UMP (R00967). Catalysed by uridine kinase: Uck.
  UMP <=> Uridine. GTP + Uridine <=> GDP + UMP (R00968, EC 2.7.1.48). Catalysed by uridine kinase: Uck.
  UMP <=> Uridine. ITP + Uridine <=> IDP + UMP (R00970). Catalysed by uridine kinase: Uck.
  UMP <=> Uridine. dGTP + Uridine <=> dGDP + UMP (R01880). Catalysed by uridine kinase: Uck.
  UMP <=> Uridine. dTTP + Uridine <=> dTDP + UMP (R02097). Catalysed by uridine kinase: Uck.
  UMP <=> Uridine. dCTP + Uridine <=> dCDP + UMP (R02327). Catalysed by uridine kinase: Uck.
  UMP <=> Uridine. dUTP + Uridine <=> dUDP + UMP (R02332). Catalysed by uridine kinase: Uck.
  Thiamin diphosphate <=> Thiamin monophosphate. Thiamin diphosphate + H2O <=> Thiamin monophosphate + Orthophosphate (R00615, EC 3.6.1.15). Catalysed by nucleoside-triphosphatase: 108747765.
  Thiamin diphosphate <=> Thiamin triphosphate. Thiamin diphosphate + ADP <=> Thiamin triphosphate + AMP (R11319, EC 2.7.4.3). Catalysed by adenylate kinase: Ak2.
  1-Phosphatidyl-D-myo-inositol <=> Inositol 1-phosphate. 1-Phosphatidyl-D-myo-inositol + H2O <=> Inositol 1-phosphate + 1,2-Diacyl-sn-glycerol (R03332, EC 3.1.4.11). Catalysed by phosphatidylinositol phospholipase C, gamma-1: sl; phosphatidylinositol phospholipase C, epsilon: 108747781.
  myo-Inositol + CDP-diacylglycerol <=> 1-Phosphatidyl-D-myo-inositol. CDP-diacylglycerol + myo-Inositol <=> CMP + 1-Phosphatidyl-D-myo-inositol (R01802, EC 2.7.8.11). Catalysed by CDP-diacylglycerol--inositol 3-phosphatidyltransferase: Pis (108751611).
  1-Phosphatidyl-D-myo-inositol <=> 1-Phosphatidyl-1D-myo-inositol 3-phosphate. ATP + 1-Phosphatidyl-D-myo-inositol <=> ADP + 1-Phosphatidyl-1D-myo-inositol 3-phosphate (R03362, EC 2.7.1.137, 2.7.1.154). Catalysed by phosphatidylinositol 3-kinase: Pi3K59F (108745714); phosphatidylinositol-4-phosphate 3-kinase: Pi3K68D (108748500).
  1-Phosphatidyl-D-myo-inositol <=> 1-Phosphatidyl-1D-myo-inositol 3-phosphate. 1-Phosphatidyl-1D-myo-inositol 3-phosphate + H2O <=> 1-Phosphatidyl-D-myo-inositol + Orthophosphate (R03363, EC 3.1.3.67). Catalysed by phosphatidylinositol-3,4,5-trisphosphate 3-phosphatase and dual-specificity protein phosphatase PTEN: Pten (108746245).
  1-Phosphatidyl-D-myo-inositol <=> 1-Phosphatidyl-1D-myo-inositol 4-phosphate. 1-Phosphatidyl-1D-myo-inositol 4-phosphate + H2O <=> 1-Phosphatidyl-D-myo-inositol + Orthophosphate (R11680, EC 3.1.3.-). Catalysed by phosphatidylinositol 4-phosphatase: Sac1 (108753811); phosphatidylinositol 4-phosphatase: sp3 (108748311).
  1-Phosphatidyl-1D-myo-inositol 4-phosphate <=> 1-Phosphatidyl-D-myo-inositol 4,5-bisphosphate. 1-Phosphatidyl-D-myo-inositol 4,5-bisphosphate + H2O <=> 1-Phosphatidyl-1D-myo-inositol 4-phosphate + Orthophosphate (R04404, EC 3.1.3.36). Catalysed by inositol polyphosphate 5-phosphatase INPP5B/F: Ocrl (108751847); inositol polyphosphate 5-phosphatase INPP5E: INPP5E (108753517); synaptojanin: Synj (108755646).
  1-Phosphatidyl-1D-myo-inositol 4-phosphate <=> 1-Phosphatidyl-1D-myo-inositol 3,4-bisphosphate. ATP + 1-Phosphatidyl-1D-myo-inositol 4-phosphate <=> ADP + 1-Phosphatidyl-1D-myo-inositol 3,4-bisphosphate (R05795, EC 2.7.1.154). Catalysed by phosphatidylinositol-4-phosphate 3-kinase: Pi3K68D.
  1-Phosphatidyl-1D-myo-inositol 3,4-bisphosphate <=> 1-Phosphatidyl-1D-myo-inositol 3-phosphate. 1-Phosphatidyl-1D-myo-inositol 3,4-bisphosphate + H2O <=> 1-Phosphatidyl-1D-myo-inositol 3-phosphate + Orthophosphate (R07299, EC 3.1.3.66). Catalysed by inositol polyphosphate-4-phosphatase: 108748175.
  (GlcN)1 (Ino(acyl)-P)1 (Man)3 (EtN)1 (P)1 <=> (GlcN)1 (Ino(acyl)-P)1 (Man)4 (EtN)1 (P)1. Dolichyl phosphate D-mannose + G00149 <=> Dolichyl phosphate + G00140 (R07129, EC 2.4.1.-). Catalysed by GPI mannosyltransferase 4: PIG-Z (108749102).
  (GlcN)1 (Ino(acyl)-P)1 (Man)4 (EtN)1 (P)1 <=> (GlcN)1 (Ino(acyl)-P)1 (Man)4 (EtN)2 (P)2. Phosphatidylethanolamine + G00140 <=> 1,2-Diacyl-sn-glycerol + G00141 (R05923, EC 2.7.-.-). Catalysed by GPI ethanolamine phosphate transferase 2/3 subunit F: PIG-F.
  (GlcN)1 (Ino(acyl)-P)1 (Man)4 (EtN)2 (P)2 <=> (GlcN)1 (Ino(acyl)-P)1 (Man)4 (EtN)3 (P)3. Phosphatidylethanolamine + G00141 <=> 1,2-Diacyl-sn-glycerol + G00151 (R05924, EC 2.7.-.-). Catalysed by GPI ethanolamine phosphate transferase 2/3 subunit F: PIG-F; ethanolamine phosphate transferase 2 subunit G: PIG-G.
  2-Polyprenyl-6-methoxy-1,4-benzoquinone <=> 2-Polyprenyl-3-methyl-6-methoxy-1,4-benzoquinone. 2-Polyprenyl-6-methoxy-1,4-benzoquinone + S-Adenosyl-L-methionine <=> 2-Polyprenyl-3-methyl-6-methoxy-1,4-benzoquinone + S-Adenosyl-L-homocysteine (R08774). Catalysed by 2-methoxy-6-polyprenyl-1,4-benzoquinol methylase: Coq5.
  Sucrose <=> D-Glucose + D-Fructose. Sucrose + H2O <=> D-Fructose + D-Glucose (R00801, EC 3.2.1.20). Catalysed by lysosomal alpha-glucosidase: 108749750.
  UDP-glucose <=> alpha,alpha'-Trehalose 6-phosphate. UDP-glucose + alpha-D-Glucose 6-phosphate <=> UDP + alpha,alpha'-Trehalose 6-phosphate (R02737, EC 2.4.1.15). Catalysed by trehalose 6-phosphate synthase/phosphatase: Tps1 (108751613).
  alpha,alpha'-Trehalose 6-phosphate <=> alpha,alpha-Trehalose. alpha,alpha'-Trehalose 6-phosphate + H2O <=> alpha,alpha-Trehalose + Orthophosphate (R02778, EC 3.1.3.12). Catalysed by trehalose 6-phosphate synthase/phosphatase: Tps1.
  Cellulose <=> Cellodextrin. Cellulose + H2O <=> Cellulose + Cellodextrin (R11307, EC 3.2.1.4). Catalysed by endoglucanase: 108751618.
  Cellodextrin <=> Cellobiose (R11308, EC 3.2.1.4). Catalysed by endoglucanase: 108751618.
  UDP-glucuronate <=> D-Glucuronate. UDP-glucuronate + H2O <=> UDP + D-Glucuronate (R08615, EC 2.4.1.17). Catalysed by glucuronosyltransferase: 108746714, 108747095, 108748230, 108750433, 108753813, 108754947.
  D-Glucuronolactone <=> D-Glucarate. D-Glucuronolactone + NAD+ + 2 H2O <=> D-Glucarate + NADH + H+ (R02957, EC 1.2.1.3). Catalysed by aldehyde dehydrogenase family 7 member A1: Aldh7A1.
  L-Arabitol <=> L-Arabinose. L-Arabitol + NAD+ <=> L-Arabinose + NADH + H+ (R01758, EC 1.1.1.21). Catalysed by aldehyde reductase: 108756584.
  L-Arabitol <=> L-Arabinose. L-Arabitol + NADP+ <=> L-Arabinose + NADPH + H+ (R01759, EC 1.1.1.21). Catalysed by aldehyde reductase: 108756584.
  (GlcNAc)3 (Man)3 (Asn)1 <=> (GlcNAc)3 (LFuc)1 (Man)3 (Asn)1. GDP-L-fucose + G00014 <=> GDP + G10770 (R09319, EC 2.4.1.68). Catalysed by glycoprotein 6-alpha-L-fucosyltransferase: FucT6.
  (Gal)1 (GlcNAc)2 (LFuc)1 (Man)3 (Asn)1 <=> (Gal)1 (GlcNAc)2 (LFuc)2 (Man)3 (Asn)1. GDP-L-fucose + G13058 <=> GDP + G13059 (R09324, EC 2.4.1.-). Catalysed by alpha-1,3-fucosyltransferase: FucTC (108755194).
  (GlcNAc)3 (LFuc)1 (Man)3 (Asn)1 <=> (GlcNAc)3 (LFuc)2 (Man)3. GDP-L-fucose + G10770 <=> GDP + G05477 (R11318, EC 2.4.1.214). Catalysed by glycoprotein 3-alpha-L-fucosyltransferase: FucTA (108747697).
  (GlcNAc)3 (LFuc)2 (Man)3 <=> (GlcNAc)2 (LFuc)2 (Man)3 (Asn)1. G05477 + H2O <=> G10920 + N-Acetyl-D-glucosamine (R11317, EC 3.2.1.52). Catalysed by beta-hexosaminidase Fdl: fdl (108745592).
  (GlcNAc)4 (Man)3 (Xyl)1 (Asn)1 <=> (GlcNAc)4 (LFuc)1 (Man)3 (Xyl)1 (Asn)1. GDP-L-fucose + G00179 <=> GDP + G13056 (R09318, EC 2.4.1.214). Catalysed by glycoprotein 3-alpha-L-fucosyltransferase: FucTA.
  Indole-3-acetaldehyde <=> Indole-3-acetate. Indole-3-acetaldehyde + NAD+ + H2O <=> Indole-3-acetate + NADH + H+ (R02678, EC 1.2.1.3). Catalysed by aldehyde dehydrogenase family 7 member A1: Aldh7A1.
  3,4-Dihydroxyphenylacetaldehyde <=> 3,4-Dihydroxyphenylacetate. 3,4-Dihydroxyphenylacetaldehyde + NAD+ + H2O <=> 3,4-Dihydroxyphenylacetate + NADH + H+ (R03300, EC 1.2.1.5). Catalysed by aldehyde dehydrogenase (NAD(P)+): Aldh-III.
  3,4-Dihydroxyphenylacetaldehyde <=> 3,4-Dihydroxyphenylacetate. 3,4-Dihydroxyphenylacetaldehyde + NADP+ + H2O <=> 3,4-Dihydroxyphenylacetate + NADPH + H+ (R03302, EC 1.2.1.5). Catalysed by aldehyde dehydrogenase (NAD(P)+): Aldh-III.
  L-Kynurenine <=> 4-(2-Aminophenyl)-2,4-dioxobutanoate. L-Kynurenine + 2-Oxoglutarate <=> 4-(2-Aminophenyl)-2,4-dioxobutanoate + L-Glutamate (R01956, EC 2.6.1.7). Catalysed by kynurenine---oxoglutarate transaminase / cysteine-S-conjugate beta-lyase / glutamine---phenylpyruvate transaminase: Kyat; kynurenine/2-aminoadipate aminotransferase: 108747475.
  3-Hydroxyanthranilate <=> Cinnavalininate. 2 3-Hydroxyanthranilate + 4 Oxygen <=> Cinnavalininate + 2 Superoxide + 2 Hydrogen peroxide + 2 H+ (R02670, EC 1.11.1.6). Catalysed by catalase: Cat (108747798).
  Nicotinate D-ribonucleotide <=> Nicotinate D-ribonucleoside. Nicotinate D-ribonucleotide + H2O <=> Nicotinate D-ribonucleoside + Orthophosphate (R03346, EC 3.1.3.5). Catalysed by 5'-nucleotidase: Nt5b; 5'-nucleotidase: 108754004.
  Nicotinate D-ribonucleoside <=> Nicotinate. Nicotinate D-ribonucleoside + Orthophosphate <=> Nicotinate + alpha-D-Ribose 1-phosphate + H+ (R02295, EC 2.4.2.1). Catalysed by purine-nucleoside phosphorylase: 108747955.
  Nicotinate D-ribonucleotide <=> Nicotinate D-ribonucleoside. Nicotinate D-ribonucleotide + ADP <=> Nicotinate D-ribonucleoside + ATP (R03347, EC 2.7.1.173). Catalysed by nicotinamide/nicotinate riboside kinase: Nrk1 (108754702).
  NAD+ <=> Nicotinamide. NAD+ + Histone N6-acetyl-L-lysine + H2O <=> Nicotinamide + Histone-L-lysine + O-Acetyl-ADP-ribose + H+ (R10633, EC 2.3.1.286). Catalysed by NAD-dependent protein deacetylase sirtuin 2: Sirt2 (108753055); NAD-dependent protein deacetylase sirtuin 5: 108753637; NAD-dependent protein deacetylase sirtuin 7: Sirt7 (108746544).
  NAD+ <=> Nicotinamide. NAD+ + Protein N6-acetyl-L-lysine + H2O <=> Nicotinamide + Protein lysine + O-Acetyl-ADP-ribose + H+ (R10634, EC 2.3.1.286). Catalysed by NAD-dependent protein deacetylase sirtuin 2: Sirt2; NAD-dependent protein deacetylase sirtuin 5: 108753637; NAD-dependent protein deacetylase sirtuin 7: Sirt7.
  dGDP <=> dGTP. dGTP + Pyruvate <=> dGDP + Phosphoenolpyruvate (R01858, EC 2.7.1.40). Catalysed by pyruvate kinase: 108746494.
  dGDP <=> dGMP. ATP + dGMP <=> ADP + dGDP (R02090, EC 2.7.4.8). Catalysed by guanylate kinase: 108757315.
  dCDP <=> dCMP. ATP + dCMP <=> ADP + dCDP (R01665, EC 2.7.4.14). Catalysed by UMP-CMP kinase: Dak1.
  Links Enzyme N6-(lipoyl)lysine + 4-Methyl-2-oxopentanoate and [Dihydrolipoyllysine-residue (2-methylpropanoyl)transferase] S-(3-methylbutanoyl)dihydrolipoyllysine. 4-Methyl-2-oxopentanoate + Enzyme N6-(lipoyl)lysine <=> [Dihydrolipoyllysine-residue (2-methylpropanoyl)transferase] S-(3-methylbutanoyl)dihydrolipoyllysine + CO2 (R01702, EC 1.2.4.4). Catalysed by 2-oxoisovalerate dehydrogenase E1 component subunit alpha: BckdhA; 2-oxoisovalerate dehydrogenase E1 component subunit beta: BckdhB.
  L-Arginine <=> N(omega)-Hydroxyarginine. L-Arginine + Oxygen + NADPH + H+ <=> N(omega)-Hydroxyarginine + NADP+ + H2O (R00558, EC 1.14.13.39). Catalysed by nitric-oxide synthase, brain: Nos (108747675).
  N(omega)-Hydroxyarginine <=> Nitric oxide. NADPH + 2 N(omega)-Hydroxyarginine + 2 Oxygen + H+ <=> NADP+ + 2 Nitric oxide + 2 L-Citrulline + 2 H2O (R00111, EC 1.14.13.39). Catalysed by nitric-oxide synthase, brain: Nos.
  4-Aminobutanoate <=> Homocarnosine. Homocarnosine + H2O <=> 4-Aminobutanoate + L-Histidine (R01992, EC 3.4.13.18). Catalysed by cytosolic nonspecific dipeptidase: Cndp2.
  L-Citrulline <=> L-Arginine. 2 L-Arginine + 4 Oxygen + 3 NADPH + 3 H+ <=> 2 Nitric oxide + 2 L-Citrulline + 3 NADP+ + 4 H2O (R00557, EC 1.14.13.39). Catalysed by nitric-oxide synthase, brain: Nos.
  Pyridoxamine phosphate <=> Pyridoxamine. ATP + Pyridoxamine <=> ADP + Pyridoxamine phosphate (R02493, EC 2.7.1.35). Catalysed by pyridoxine kinase: Pdxk.
  Pyridoxamine phosphate <=> Pyridoxamine. Pyridoxamine + Orthophosphate <=> Pyridoxamine phosphate + H2O (R02494, EC 3.1.3.74). Catalysed by pyridoxal phosphate phosphatase PHOSPHO2: 108750062.

This pathway is Metabolic pathways - Trachymyrmex septentrionalis.
KEGG pathway tsep01100
